One subsystem of bin_017 (David-Lee86/min-com-choc), a genome-scale metabolic model of an organism or community that the file does not name: 5 reactions and 1 gene.

- glycocholate + H2O → cholate + glycine in the cytosol. Glycocholate amidohydrolase, encoded by bin_017_contig2_298799_299902_+.
- glycochenodeoxycholate + H2O → chenodeoxycholate + glycine in the cytosol. RXN-17388, encoded by bin_017_contig2_298799_299902_+.
- taurochenodeoxycholate + H2O → chenodeoxycholate + taurine in the cytosol. chenodeoxycholoyltaurine amidohydrolase, no gene assigned.
- taurocholate + H2O → cholate + taurine in the cytosol. Taurocholate amidohydrolase, no gene assigned.
- tauroursodeoxycholate + H2O → ursodeoxycholate + taurine in the cytosol. RXN-21345, no gene assigned.

Subsystem: bile acids deconjugation